Cardiolipin Biosynthesis CL(15:0/a-15:0/i-22:0/i-24:0) (SMP0300637)

Organism: Mus musculus
Category: Metabolite Pathway / Metabolic

Summary
Cardiolipin (CL) is an important component of the inner mitochondrial membrane where it constitutes about 20% of the total lipid composition. It is essential for the optimal function of numerous enzymes that are involved in mitochondrial energy metabolism (Wikipedia). Cardiolipin biosynthesis occurs mainly in the mitochondria, but there also exists an alternative synthesis route for CDP-diacylglycerol that takes place in the endoplasmic reticulum. This second route may supplement this pathway. All membrane-localized enzymes are coloured dark green in the image. First, dihydroxyacetone phosphate (or glycerone phosphate) from glycolysis is used by the cytosolic enzyme glycerol-3-phosphate dehydrogenase [NAD(+)] to synthesize sn-glycerol 3-phosphate. Second, the mitochondrial outer membrane enzyme glycerol-3-phosphate acyltransferase esterifies an acyl-group to the sn-1 position of sn-glycerol 3-phosphate to form 1-acyl-sn-glycerol 3-phosphate (lysophosphatidic acid or LPA). Third, the enzyme 1-acyl-sn-glycerol-3-phosphate acyltransferase converts LPA into phosphatidic acid (PA or 1,2-diacyl-sn-glycerol 3-phosphate) by esterifying an acyl-group to the sn-2 position of the glycerol backbone. PA is then transferred to the inner mitochondrial membrane to continue cardiolipin synthesis. Fourth, magnesium-dependent phosphatidate cytidylyltransferase catalyzes the conversion of PA into CDP-diacylglycerol. Fifth, CDP-diacylglycerol--glycerol-3-phosphate 3-phosphatidyltransferase synthesizes phosphatidylglycerophosphate (PGP). Sixth, phosphatidylglycerophosphatase and protein-tyrosine phosphatase dephosphorylates PGP to form phosphatidylglycerol (PG). Last, cardiolipin synthase catalyzes the synthesis of cardiolipin by transferring a phosphatidyl group from a second CDP-diacylglycerol to PG. It requires a divalent metal cation cofactor.

References
PMID 3027100, PMID 3755721, PMID 3015943, PMID 1721057, PMID 16682971, PMID 16141072